filtered-Reactions.tbl (DriesClose/Validation-PaRMMoSaHN): glucosinolate biosynthesis from phenylalanine
Organism: an organism or community that the file does not name
7 reactions and 3 genes.

- H2O + L-Cysteine => H+ + Pyruvate + NH3 + H2S in the cytosol. L-Cysteine hydrogen-sulfide-lyase (deaminating; pyruvate-forming) (EC 4.4.1.1, 4.2.1.15), encoded by KDHFCO_00490 or KDHFCO_09215 or KDHFCO_11355.
- H2O + L-Cystine <=> Pyruvate + NH3 + Thiocysteine in the cytosol. L-Cystine L-Cysteine-lyase (deaminating) (EC 4.4.1.1, 4.2.1.15), encoded by KDHFCO_00490 or KDHFCO_09215 or KDHFCO_11355.
- H2O + Cystathionine => Pyruvate + NH3 + Homocysteine in the cytosol. Cystathionine L-homocysteine-lyase (deaminating) (EC 4.4.1.13, 4.4.1.6, 4.4.1.8), encoded by KDHFCO_00490 or KDHFCO_09215.
- H2O + Selenocystathionine => Pyruvate + NH3 + Selenohomocysteine in the cytosol. Selenocystathionine L-homocysteine-lyase (deaminating) (EC 4.4.1.13, 4.4.1.6, 4.4.1.8), encoded by KDHFCO_00490 or KDHFCO_09215.
- H2O + H+ + S-Alkyl-L-cysteine => Pyruvate + NH3 + Alkyl thiol in the cytosol. S-Alkyl-L-cysteine alkylthiol-lyase (deaminating) (EC 4.4.1.13, 4.4.1.6, 4.4.1.8), encoded by KDHFCO_00490 or KDHFCO_09215.
- H2O + H+ + S-Aryl-L-cysteine => Pyruvate + NH3 + RSH in the cytosol. RS-CH2-CH(NH3+)COO- thiol-lyase (deaminating) (EC 4.4.1.13, 4.4.1.6, 4.4.1.8), encoded by KDHFCO_00490 or KDHFCO_09215.
- H2O + (2R)-2-azaniumyl-4-{[(2R)-2-azaniumyl-2-carboxylatoethyl]sulfanyl}butanoate => Pyruvate + NH3 + Homocysteine in the cytosol. L-cystathionine L-homocysteine-lyase (deaminating; pyruvate-forming) (EC 4.4.1.13, 4.4.1.6, 4.4.1.8), encoded by KDHFCO_00490 or KDHFCO_09215.

Genes: KDHFCO_00490, KDHFCO_09215, KDHFCO_11355